2-Oxocarboxylic acid metabolism - Gallus gallus (chicken)
KEGG pathway gga01210
Organism: Gallus gallus (chicken) (Eukaryotes > Animals > Birds > Galliformes)
Derived from the reference map by orthology, which does not show that the pathway is active here.
Class: Pathway map

2-Oxocarboxylic acids, also called 2-oxo acids and alpha-keto acids, are the most elementary set of metabolites that includes pyruvate (2-oxopropanoate), 2-oxobutanoate, oxaloacetate (2-oxosuccinate) and 2-oxoglutarate. This diagram illustrates the architecture of chain extension and modification reaction modules for 2-oxocarboxylic acids. The chain extension module RM001 is a tricarboxylic pathway where acetyl-CoA derived carbon is used to extend the chain length by one. The chain modification modules RM002 (including RM032) and RM033, together with a reductive amination step (RC00006 or RC00036), generate basic and branched-chain amino acids, respectively. The modification module RM030 is used in the biosynthesis of glucosinolates, a class of plant secondary metabolites, for conversion to oxime followed by addition of thio-glucose moiety. Furthermore, the chain extension from 2-oxoadipate to 2-oxosuberate is followed by coenzyme B biosynthesis in methonogenic archaea.

Citrate cycle, first carbon oxidation, oxaloacetate => 2-oxoglutarate (module M00010, complete in this genome)
Step 1: Oxaloacetate + Acetyl-CoA => Citrate. Citrate + CoA <=> Acetyl-CoA + H2O + Oxaloacetate (R00351, EC 2.3.3.1). Catalysed by citrate synthase: CS (100858903).
Step 2: Citrate => Isocitrate. Citrate <=> cis-Aconitate + H2O (R01325, EC 4.2.1.3). Catalysed by aconitate hydratase: ACO1 (373916), ACO2 (374009). Then: Isocitrate <=> cis-Aconitate + H2O (R01900, EC 4.2.1.3). Catalysed by aconitate hydratase: ACO1, ACO2. Alternatively: Citrate <=> Isocitrate (R01324, EC 4.2.1.3). Catalysed by aconitate hydratase: ACO1, ACO2.
Step 3: Isocitrate => 2-Oxoglutarate. Isocitrate + NADP+ <=> Oxalosuccinate + NADPH + H+ (R01899, EC 1.1.1.42). Catalysed by isocitrate dehydrogenase: IDH1 (424112), IDH2 (431056). Then: Oxalosuccinate <=> 2-Oxoglutarate + CO2 (R00268, EC 1.1.1.42). Catalysed by isocitrate dehydrogenase: IDH1, IDH2. Alternatively: Isocitrate + NADP+ <=> 2-Oxoglutarate + CO2 + NADPH + H+ (R00267, EC 1.1.1.42). Catalysed by isocitrate dehydrogenase: IDH1, IDH2. Alternatively: Isocitrate + NAD+ <=> 2-Oxoglutarate + CO2 + NADH + H+ (R00709, EC 1.1.1.41). Catalysed by isocitrate dehydrogenase (NAD+): IDH3A (415362), IDH3B (426573).

Further reactions
  3-Methyl-2-oxobutanoic acid <=> L-Valine. L-Valine + 2-Oxoglutarate <=> 3-Methyl-2-oxobutanoic acid + L-Glutamate (R01214, EC 2.6.1.42). Catalysed by branched-chain amino acid aminotransferase: BCAT1 (418193).
  (S)-3-Methyl-2-oxopentanoic acid <=> L-Isoleucine. L-Isoleucine + 2-Oxoglutarate <=> (S)-3-Methyl-2-oxopentanoic acid + L-Glutamate (R02199, EC 2.6.1.42). Catalysed by branched-chain amino acid aminotransferase: BCAT1.
  N-Acetylornithine => L-Ornithine. N-Acetylornithine + H2O <=> Acetate + L-Ornithine (R00669, EC 3.5.1.14). Catalysed by aminoacylase: ACY1 (100858836).
  2-Oxoglutarate <=> L-Glutamate. L-Alanine + 2-Oxoglutarate <=> Pyruvate + L-Glutamate (R00258, EC 2.6.1.2). Catalysed by alanine transaminase: GPT2 (415746).
  Links 2-Oxoglutarate + L-Phenylalanine and L-Glutamate + Phenylpyruvate. L-Phenylalanine + 2-Oxoglutarate <=> Phenylpyruvate + L-Glutamate (R00694, EC 2.6.1.1). Catalysed by aspartate aminotransferase, cytoplasmic: GOT1 (396261); aspartate aminotransferase, mitochondrial: GOT2 (396533).
  Links 2-Oxoglutarate + L-Tyrosine and L-Glutamate + 3-(4-Hydroxyphenyl)pyruvate. L-Tyrosine + 2-Oxoglutarate <=> 3-(4-Hydroxyphenyl)pyruvate + L-Glutamate (R00734, EC 2.6.1.1). Catalysed by aspartate aminotransferase, cytoplasmic: GOT1; aspartate aminotransferase, mitochondrial: GOT2.
  2-Oxoglutarate => Succinyl-CoA. 2-Oxoglutarate + CoA + NAD+ <=> Succinyl-CoA + CO2 + NADH + H+ (R08549, EC 1.2.1.105). Catalysed by 2-oxoglutarate dehydrogenase E1 component: OGDHL (423618), OGDH (426429); dihydrolipoyl dehydrogenase: DLD (417699); 2-oxoglutarate dehydrogenase E2 component (dihydrolipoamide succinyltransferase): DLST (423357).
  2-Oxoadipate => Glutaryl-CoA. 2-Oxoadipate + CoA + NAD+ <=> Glutaryl-CoA + CO2 + NADH + H+ (R01933, EC 1.2.1.-). Catalysed by dihydrolipoyl dehydrogenase: DLD; 2-oxoglutarate dehydrogenase E2 component (dihydrolipoamide succinyltransferase): DLST; 2-oxoadipate dehydrogenase E1 component: DHTKD1 (426076).
  2-Oxoadipate <=> L-2-Aminoadipate. L-2-Aminoadipate + 2-Oxoglutarate <=> 2-Oxoadipate + L-Glutamate (R01939, EC 2.6.1.39). Catalysed by kynurenine/2-aminoadipate aminotransferase: AADAT (428728).
  Pyruvate => Acetyl-CoA. Pyruvate + CoA + NAD+ <=> Acetyl-CoA + CO2 + NADH + H+ (R00209, EC 1.2.1.104). Catalysed by pyruvate dehydrogenase E1 component subunit alpha: PDHA2 (418610); pyruvate dehydrogenase E1 component subunit beta: PDHB (416066); dihydrolipoyl dehydrogenase: DLD; pyruvate dehydrogenase E2 component (dihydrolipoyllysine-residue acetyltransferase): DLAT (419796).
  3-Methyl-2-oxobutanoic acid => 2-Methylpropanoyl-CoA. 3-Methyl-2-oxobutanoic acid + CoA + NAD+ <=> 2-Methylpropanoyl-CoA + CO2 + NADH + H+ (R01210, EC 1.2.1.25). Catalysed by 2-oxoisovalerate dehydrogenase E1 component subunit alpha: BCKDHA (374210); 2-oxoisovalerate dehydrogenase E1 component subunit beta: BCKDHB (395375); dihydrolipoyl dehydrogenase: DLD; 2-oxoisovalerate dehydrogenase E2 component (dihydrolipoyl transacylase): DBT (395374).
  2-Oxobutanoate <=> (S)-2-Aminobutanoate. (S)-2-Aminobutanoate + 2-Oxoglutarate <=> 2-Oxobutanoate + L-Glutamate (R10991, EC 2.6.1.42). Catalysed by branched-chain amino acid aminotransferase: BCAT1.
  2-Oxobutanoate <=> (S)-2-Aminobutanoate. L-Alanine + 2-Oxobutanoate <=> Pyruvate + (S)-2-Aminobutanoate (R10992, EC 2.6.1.44). Catalysed by alanine-glyoxylate transaminase / (R)-3-amino-2-methylpropionate-pyruvate transaminase: AGXT2 (431666).
  (S)-3-Methyl-2-oxopentanoic acid => (S)-2-Methylbutanoyl-CoA. (S)-3-Methyl-2-oxopentanoic acid + CoA + NAD+ <=> (S)-2-Methylbutanoyl-CoA + CO2 + NADH + H+ (R03171, EC 1.2.1.25). Catalysed by 2-oxoisovalerate dehydrogenase E1 component subunit alpha: BCKDHA; 2-oxoisovalerate dehydrogenase E1 component subunit beta: BCKDHB; dihydrolipoyl dehydrogenase: DLD; 2-oxoisovalerate dehydrogenase E2 component (dihydrolipoyl transacylase): DBT.
  Oxaloacetate <=> L-Aspartate. L-Aspartate + 2-Oxoglutarate <=> Oxaloacetate + L-Glutamate (R00355, EC 2.6.1.1). Catalysed by aspartate aminotransferase, cytoplasmic: GOT1; aspartate aminotransferase, mitochondrial: GOT2.
  4-Methyl-2-oxopentanoate <=> L-Leucine. L-Leucine + 2-Oxoglutarate <=> 4-Methyl-2-oxopentanoate + L-Glutamate (R01090, EC 2.6.1.42). Catalysed by branched-chain amino acid aminotransferase: BCAT1.
  4-Methyl-2-oxopentanoate => 3-Methylbutanoyl-CoA. 4-Methyl-2-oxopentanoate + CoA + NAD+ <=> 3-Methylbutanoyl-CoA + CO2 + NADH + H+ (R01651, EC 1.2.1.25). Catalysed by 2-oxoisovalerate dehydrogenase E1 component subunit alpha: BCKDHA; 2-oxoisovalerate dehydrogenase E1 component subunit beta: BCKDHB; dihydrolipoyl dehydrogenase: DLD; 2-oxoisovalerate dehydrogenase E2 component (dihydrolipoyl transacylase): DBT.
  L-Alanine <=> Pyruvate. L-Alanine + Glyoxylate <=> Pyruvate + Glycine (R00369, EC 2.6.1.44). Catalysed by alanine-glyoxylate transaminase / (R)-3-amino-2-methylpropionate-pyruvate transaminase: AGXT2; alanine-glyoxylate transaminase / serine-glyoxylate transaminase / serine-pyruvate transaminase: AGXT (770344).
  Links 2-Oxo-5-methylthiopentanoic acid and Homomethionine. 2-Oxo-5-methylthiopentanoic acid + L-Amino acid <=> Homomethionine + 2-Oxo acid (R08622, EC 2.6.1.-). Catalysed by branched-chain amino acid aminotransferase: BCAT1.
  Links 2-Oxo-6-methylthiohexanoic acid and Dihomomethionine. 2-Oxo-6-methylthiohexanoic acid + L-Amino acid <=> Dihomomethionine + 2-Oxo acid (R08626, EC 2.6.1.-). Catalysed by branched-chain amino acid aminotransferase: BCAT1.

Modules complete in this genome
  Lysine degradation, lysine => saccharopine => acetoacetyl-CoA (M00032)
  Citrate cycle, first carbon oxidation, oxaloacetate => 2-oxoglutarate (M00010)
  Pyruvate oxidation, pyruvate => acetyl-CoA (M00307)
